Vitamin B12 metabolism in Bacteroides vulgatus ERR2221276
Subsystem of AGORA2 Bacteroides vulgatus ERR2221276, a genome-scale metabolic model of Bacteroides vulgatus ERR2221276, version 2.01. It holds 23 reactions and 10 genes.

1. adenosylcobyric acid synthase (glutamine-hydrolysing), EC 6.3.5.10
   Adenosyl cobyrinate diamide + 4 ATP + 4 L-glutamine + 4 Water => adenosyl-cobyric acid + 4 ADP + 4 L-glutamate + 4 proton + 4 hydrogenphosphate  (cytosol)
   Genes: ERR2221276.contigs.RAST.CDS.4588

2. adenosylcobinamide-phosphate synthase, EC 6.3.1.10
   adenosyl-cobyric acid + 1-Aminopropan-2-ol + ATP => Adenosyl cobinamide + ADP + proton + hydrogenphosphate  (cytosol)
   Genes: ERR2221276.contigs.RAST.CDS.4586

3. Adenosyl cobinamide kinase, EC 2.7.1.156
   Adenosyl cobinamide + ATP => Adenosyl cobinamide phosphate + ADP + proton  (cytosol)
   Genes: ERR2221276.contigs.RAST.CDS.4581

4. Adenosyl cobinamide phosphate guanyltransferase, EC 2.7.1.156
   Adenosyl cobinamide phosphate + GTP + proton => Adenosine-GDP-cobinamide + Diphosphate  (cytosol)
   Genes: ERR2221276.contigs.RAST.CDS.4581

5. Adenosylcobalamin 5-phosphate synthase, EC 3.1.3.73
   Adenosine-GDP-cobinamide + N1-(alpha-D-ribosyl)-5,6-dimethylbenzimidazole => Adenosylcobalamin + GMP + proton  (cytosol)
   Genes: ERR2221276.contigs.RAST.CDS.4583

6. Adenosyl cobinamide kinase (GTP), EC 2.7.1.156
   Adenosyl cobinamide + GTP => Adenosyl cobinamide phosphate + GDP + proton  (cytosol)
   Genes: ERR2221276.contigs.RAST.CDS.4581

7. Cobinamide adenyltransferase, EC 2.5.1.17
   ATP + Cobinamide + proton <=> Adenosyl cobinamide + triphosphate(5-)  (cytosol)

8. adenosylcobinamide-phosphate synthase, EC 6.3.1.10
   adenosyl-cobyric acid + D-1-Aminopropan-2-ol O-phosphate + ATP => Adenosyl cobinamide phosphate + ADP + proton + hydrogenphosphate  (cytosol)
   Genes: ERR2221276.contigs.RAST.CDS.4586

9. precorrin-8X methylmutase, EC 5.4.1.2
   cobalt-precorrin 8 <=> Cobyrinate  (cytosol)
   Genes: ERR2221276.contigs.RAST.CDS.4608

10. Oxygen Independent coproporphyrinogen-III oxidase, EC 1.3.99.22
   2 S-Adenosyl-L-methionine + Coproporphyrinogen III => 2 Carbon dioxide + 2 5-Deoxyadenosine + 2 L-methionine + Protoporphyrinogen IX  (cytosol)

11. precorrin-3B C17-methyltransferase, EC 2.1.1.131
   S-Adenosyl-L-methionine + Precorrin 3B => S-Adenosyl-L-homocysteine + 3 proton + Precorrin 4  (cytosol)
   Genes: ERR2221276.contigs.RAST.CDS.4608

12. precorrin-4 C11-methyltransferase, EC 2.1.1.133
   S-Adenosyl-L-methionine + Precorrin 4 => S-Adenosyl-L-homocysteine + proton + Precorrin 5  (cytosol)
   Genes: ERR2221276.contigs.RAST.CDS.4610

13. precorrin-8X methylmutase, EC 5.4.1.2
   proton + Precorrin 8 => Hydrogenobyrinate  (cytosol)
   Genes: ERR2221276.contigs.RAST.CDS.4608

14. alpha-ribazole 5-phosphate phosphatase, EC 3.1.3.-
   N1-(5-Phospho-alpha-D-ribosyl)-5,6-dimethylbenzimidazole + Water => hydrogenphosphate + N1-(alpha-D-ribosyl)-5,6-dimethylbenzimidazole  (cytosol)
   Genes: ERR2221276.contigs.RAST.CDS.4584

15. threonine-phosphate decarboxylase, EC 4.1.1.81
   proton + L-Threonine O-3-phosphate => D-1-Aminopropan-2-ol O-phosphate + Carbon dioxide  (cytosol)
   Genes: ERR2221276.contigs.RAST.CDS.4587

16. uroporphyrinogen methyltransferase, EC 2.1.1.107
   2 S-Adenosyl-L-methionine + Uroporphyrinogen III => 2 S-Adenosyl-L-homocysteine + dihydrosirohydrochlorin + proton  (cytosol)

17. precorrin-2 C20-methyltransferase, EC 2.1.1.130
   S-Adenosyl-L-methionine + dihydrosirohydrochlorin => S-Adenosyl-L-homocysteine + proton + Precorrin 3 A  (cytosol)
   Genes: ERR2221276.contigs.RAST.CDS.4615

18. sirohydrochlorin dehydrogenase (NAD), EC 1.3.1.76, 2.1.1.107
   dihydrosirohydrochlorin + Nicotinamide adenine dinucleotide => proton + Nicotinamide adenine dinucleotide - reduced + sirohydrochlorin  (cytosol)

19. sirohydrochlorin cobaltochelatase, irreversible, EC 4.99.1.3
   Co2+ + sirohydrochlorin => cobalt-precorrin 2 + proton  (cytosol)
   Genes: ERR2221276.contigs.RAST.CDS.4595

20. precorrin-2 C20-methyltransferase, EC 2.1.1.130
   S-Adenosyl-L-methionine + cobalt-precorrin 2 => S-Adenosyl-L-homocysteine + cobalt-precorrin 3 + proton  (cytosol)
   Genes: ERR2221276.contigs.RAST.CDS.4615

21. precorrin-3B C17-methyltransferase, EC 2.1.1.131
   S-Adenosyl-L-methionine + cobalt-precorrin 3 => S-Adenosyl-L-homocysteine + cobalt-precorrin 4  (cytosol)
   Genes: ERR2221276.contigs.RAST.CDS.4608

22. precorrin-4 C11-methyltransferase, EC 2.1.1.133
   S-Adenosyl-L-methionine + cobalt-precorrin 4 => S-Adenosyl-L-homocysteine + cobalt-precorrin 5 + proton  (cytosol)
   Genes: ERR2221276.contigs.RAST.CDS.4610

23. sirohydrochlorin ferrochelatase, EC 2.1.1.107, 1.3.1.76, 4.99.1.4
   Fe2+ + sirohydrochlorin => 3 proton + Siroheme  (cytosol)
   Genes: ERR2221276.contigs.RAST.CDS.4595